One subsystem of KBase model GCF_000455605.1, a genome-scale metabolic model of Flavobacterium indicum GPTSA100-9 = DSM 17447: 4 reactions and 4 genes.
The model file names no subsystems; reactions are grouped by the subsystem or pathway that their identifiers have in BiGG, VMH, KEGG or MetaCyc, so a group may be only a fragment of its pathway.

1. Biotin synthase, EC 2.8.1.6
   S-Adenosyl-L-methionine + S + Dethiobiotin => L-Methionine + H+ + BIOT + 5'-Deoxyadenosine  (cytosol)
   Genes: KQS_RS12095

2. thiazole phosphate synthesis
   ATP + L-Tyrosine + L-Cysteine + 1-deoxy-D-xylulose5-phosphate => H2O + CO2 + PPi + AMP + L-Alanine + 2 H+ + 4-Methyl-5--2-phosphoethyl-thiazole + 4-Hydroxy-benzylalcohol  (cytosol)
   Genes: KQS_RS08925 and KQS_RS07235 and KQS_RS08825

3. S-adenosylmethione:2-demethylmenaquinone methyltransferase
   S-Adenosyl-L-methionine + 2-Demethylmenaquinone 8 => S-Adenosyl-homocysteine + H+ + Menaquinone 8  (cytosol)

4. 4-amino-2-methyl-5-phosphomethylpyrimidine synthetase
   H2O + NAD + AIR => NADH + 2 Formate + 4 H+ + 4-Amino-5-phosphomethyl-2-methylpyrimidine  (cytosol)

Subsystem: Cofactor and Prosthetic Group Biosynthesis